GCF_964252155.1 (pascalaldo/bigg_models_data): PHAs Metabolism
Organism: an organism or community that the file does not name
4 reactions.
The model file names no subsystems; reactions are grouped by the subsystem or pathway that their identifiers have in BiGG, VMH, KEGG or MetaCyc, so a group may be only a fragment of its pathway.

1. R 3 Hydroxyacid Acyl CoA Synthetase  C101
   3 Hydroxy 4Z decenic acid + ATP + CoA → 3 Hydroxy 4Z decenoyl CoA + AMP + Diphosphate  (cytosol)

2. 3 hydroxyacyl Coa dehydratase   R  3 hydroxy  4Z  decenyl CoA
   3 Hydroxy 4Z decenoyl CoA ⇌ 2 trans 4 cis decadienoyl CoA + H2O  (cytosol)

3. R  Hydroxyacyl CoANADP oxidoreductase
   3-Oxododecanoyl-CoA + H+ + NADPH ⇌ (R)-3-Hydroxydodecanoyl-CoA + NADP+  (cytosol)
   Rhea 45848, 45849; MetaNetX MNXR104021

4. R hydroxy acyl CoA thioesterase  C120
   (R)-3-Hydroxydodecanoyl-CoA + H2O → 3 Hydroxydodecanoic acid + CoA + H+  (cytosol)